AGORA2 Edwardsiella tarda ATCC 23685: Tryptophan metabolism
Organism: Edwardsiella tarda ATCC 23685
11 reactions and 14 genes.

1. Acetyl Coenzyme A C-Acetyltransferase, EC 2.3.1.9
   2 Acetyl-CoA <-> Acetoacetyl-CoA + Coenzyme A  (cytosol)
   Genes: 500638.3.peg.1108 or 500638.3.peg.1108
   Rhea 21039; KEGG R00238; MetaNetX MNXR95194

2. anthranilate synthase, EC 4.1.3.27
   chorismate + L-glutamine -> anthranilate + L-glutamate + proton + Pyruvate  (cytosol)
   Genes: 500638.3.2489_2.peg or 500638.3.2490_1.peg
   MetaNetX MNXR32743

3. anthranilate phosphoribosyltransferase, EC 2.4.2.18
   anthranilate + 5-Phospho-alpha-D-ribose 1-diphosphate -> Diphosphate + N-(5-Phospho-D-ribosyl)anthranilate  (cytosol)
   Genes: 500638.3.2488_5.peg
   MetaNetX MNXR68365

4. phosphoribosylanthranilate isomerase, EC 5.3.1.24
   N-(5-Phospho-D-ribosyl)anthranilate <-> 1-(2-Carboxyphenylamino)-1-deoxy-D-ribulose 5-phosphate  (cytosol)
   Genes: 500638.3.2487_9_6.peg
   MetaNetX MNXR4422

5. indole-3-glycerol-phosphate synthase, EC 4.1.1.48
   1-(2-Carboxyphenylamino)-1-deoxy-D-ribulose 5-phosphate + proton -> C-(3-Indolyl)-glycerol 3-phosphate + Carbon dioxide + Water  (cytosol)
   Genes: 500638.3.2487_9_6.peg
   MetaNetX MNXR3091

6. tryptophan synthase (indoleglycerol phosphate), EC 4.2.1.20
   C-(3-Indolyl)-glycerol 3-phosphate + L-serine -> Glyceraldehyde 3-phosphate + Water + L-tryptophan  (cytosol)
   Genes: 500638.3.2484_10.peg or 500638.3.2485_11.peg or 500638.3.2486_11.peg
   MetaNetX MNXR7565

7. Tryptophanase (L-tryptophan) irreversible
   Water + L-tryptophan -> Indole + Ammonium + Pyruvate  (cytosol)

8. tryptophan synthase (indole), EC 4.2.1.122, 4.2.1.20
   Indole + L-serine -> Water + L-tryptophan  (cytosol)
   Genes: 500638.3.peg.2484 and 500638.3.peg.2485 and 500638.3.peg.2486

9. tryptophan transaminase, EC 2.6.1.27
   2-Oxoglutarate + L-tryptophan <-> L-glutamate + Indolepyruvate  (cytosol)
   Genes: 500638.3.peg.1413

10. tryptophan synthase (indoleglycerol phosphate), EC 4.1.2.8, 4.2.1.20
   C-(3-Indolyl)-glycerol 3-phosphate -> Glyceraldehyde 3-phosphate + Indole  (cytosol)
   Genes: 500638.3.peg.2484 and 500638.3.peg.2485 and 500638.3.peg.2486

11. anthranilate synthase 2, EC 4.1.3.27
   chorismate + Ammonium -> anthranilate + Water + proton + Pyruvate  (cytosol)
   Genes: 500638.3.peg.2489 and 500638.3.peg.2490
   MetaNetX MNXR81688